SRR9220469.asm1 (Gibbons-Lab/2021_microbiome_course_data): Energy Production and Conversion
Organism: an organism or community that the file does not name
4 reactions and 1 gene.
The model file names no subsystems; reactions are grouped by the subsystem or pathway that their identifiers have in BiGG, VMH, KEGG or MetaCyc, so a group may be only a fragment of its pathway.

1. Acetolactate synthase (ACLS_a), EC 2.2.1.6
   H+ + Pyruvate + Thiamine diphosphate -> CO2 + Hydroxy ethyl Thiamin diphosphate  (cytosol)

2. FADH2 dehydrogenase (menaquinone 7 as acceptor) (FADH2D)
   FADH2 + Menaquinone 7 -> FAD + Menaquinol 7  (cytosol)

3. Glyceraldehyde-3-phosphate dehydrogenase (GAPD_1)
   Glyceraldehyde 3-phosphate + NAD+ + Phosphate -> 3-Phospho-D-glyceroyl phosphate + NADH + H+  (cytosol)
   Genes: k141_15_106

4. D-ribulokinase (reversible) (RBK_Dr_1)
   ATP + D-Ribulose -> ADP + D-Ribulose 5-phosphate + H+  (cytosol)